Organism: Homo sapiens
Category: Metabolic

Description
A triglyceride (TG, triacylglycerol, TAG, or triacylglyceride) is an ester derived from glycerol and three fatty acids. Triglycerides are the main constituents of body fat in humans and other animals, as well as vegetable fat. They are also present in the blood to enable the bidirectional transference of adipose fat and blood glucose from the liver, and are a major component of human skin oils. (Wikipedia) De novo biosynthesis of triglycerides is also known as the phosphatidic acid pathway, and it is mainly associated with the liver and adipose tissue. All membrane-localized enzymes are coloured dark green in the image. First, dihydroxyacetone phosphate (or glycerone phosphate) from glycolysis is used by the cytosolic enzyme glycerol-3-phosphate dehydrogenase [NAD(+)] to synthesize sn-glycerol 3-phosphate. Second, the mitochondrial outer membrane enzyme glycerol-3-phosphate acyltransferase esterifies an acyl-group to the sn-1 position of sn-glycerol 3-phosphate to form 1-acyl-sn-glycerol 3-phosphate (lysophosphatidic acid or LPA). The next three steps are localized to the endoplasmic reticulum membrane. The enzyme 1-acyl-sn-glycerol-3-phosphate acyltransferase converts LPA into phosphatidic acid (1,2-diacyl-sn-glycerol 3-phosphate) by esterifying an acyl-group to the sn-2 position of the glycerol backbone. Next, magnesium-dependent phosphatidate phosphatase catalyzes the conversion of phosphatidic acid into diacylglycerol. Last, the enzyme diacylglycerol O-acyltransferase synthesizes triacylglycerol from diacylglycerol and a fatty acyl-CoA.

Steps
1. NADH + Dihydroxyacetone phosphate + Hydrogen Ion => NAD + Glycerol 3-phosphate; catalyst: Glycerol-3-phosphate dehydrogenase [NAD(+)], cytoplasmic (GPD1)
2. Tetracosanoyl-CoA + Glycerol 3-phosphate => Coenzyme A + LPA(24:0/0:0); catalyst: Glycerol-3-phosphate acyltransferase 1, mitochondrial (GPAM)
3. LPA(24:0/0:0) + Stearidonoyl-CoA => Coenzyme A + PA(24:0/18:4(6Z,9Z,12Z,15Z)); catalyst: 1-acyl-sn-glycerol-3-phosphate acyltransferase alpha (AGPAT1)
4. Water + PA(24:0/18:4(6Z,9Z,12Z,15Z)) => DG(24:0/18:4(6Z,9Z,12Z,15Z)/0:0) + Phosphate; catalyst: Phosphatidate phosphatase LPIN1 (LPIN1)
5. Myristoleoyl-CoA + DG(24:0/18:4(6Z,9Z,12Z,15Z)/0:0) => Coenzyme A + TG(24:0/18:4(6Z,9Z,12Z,15Z)/14:1(9Z)); catalyst: Diacylglycerol O-acyltransferase 1 (DGAT1)

Linked pathways
Glycolysis via Dihydroxyacetone phosphate

Proteins
Glycerol-3-phosphate acyltransferase 1, mitochondrial (GPAM, Q9HCL2); Glycerol-3-phosphate dehydrogenase [NAD(+)], cytoplasmic (GPD1, P21695); 1-acyl-sn-glycerol-3-phosphate acyltransferase alpha (AGPAT1, Q99943); Diacylglycerol O-acyltransferase 1 (DGAT1, O75907); Phosphatidate phosphatase LPIN1 (LPIN1, Q14693)

Metabolites
Coenzyme A; DG(24:0/18:4(6Z,9Z,12Z,15Z)/0:0); Dihydroxyacetone phosphate; Glycerol 3-phosphate; Hydrogen Ion; LPA(24:0/0:0); Myristoleoyl-CoA; NAD; NADH; PA(24:0/18:4(6Z,9Z,12Z,15Z)); Phosphate; Stearidonoyl-CoA; TG(24:0/18:4(6Z,9Z,12Z,15Z)/14:1(9Z)); Tetracosanoyl-CoA; Water

References
PMID 18238778, PMID 21873652, PMID 16214399, PMID 8944226, PMID 24549054, PMID 7772607, PMID 14702039, PMID 17974005

Pathway: De Novo Triacylglycerol Biosynthesis TG(24:0/18:4(6Z,9Z,12Z,15Z)/14:1(9Z)) (SMP0020535, PW021410)